Pathway: Sulfur cycle - Corynebacterium comes
KEGG pathway ccoe01320
Organism: Corynebacterium comes (Prokaryotes > Bacteria > Actinomycetota > Corynebacterium)
Projected from a reference pathway through KEGG orthologs, so not all of it need apply to this organism.
Class: Pathway map

[Assimilatory sulfate reduction, sulfate => H2S (module M00176, partly present)]
1. Sulfate => Adenylyl sulfate. ATP + Sulfate <=> Diphosphate + Adenylyl sulfate (R00529, EC 2.7.7.4). Catalysed by sulfate adenylyltransferase subunit 1: cysNC (CETAM_12165); sulfate adenylyltransferase subunit 2: cysD (CETAM_12170).
2. Adenylyl sulfate => 3'-Phosphoadenylyl sulfate. Reaction R00509. No gene is listed for this step.
3. 3'-Phosphoadenylyl sulfate => Sulfite. Thioredoxin + 3'-Phosphoadenylyl sulfate <=> Thioredoxin disulfide + Sulfite + Adenosine 3',5'-bisphosphate (R02021, EC 1.8.4.8). Catalysed by phosphoadenosine phosphosulfate reductase: cysH (CETAM_12175).
4. Sulfite => Hydrogen sulfide. Hydrogen sulfide + 6 Oxidized ferredoxin + 3 H2O <=> Sulfite + 6 Reduced ferredoxin + 6 H+ (R00859, EC 1.8.7.1). Catalysed by sulfite reductase (ferredoxin): sir (CETAM_12185).

[Further reactions]
- Hydrogen sulfide => L-Cysteine. O-Acetyl-L-serine + Hydrogen sulfide <=> L-Cysteine + Acetate (R00897, EC 2.5.1.47). Catalysed by cysteine synthase: cysK1 (CETAM_11070).

[Modules complete in this genome]
- Cysteine biosynthesis, serine => cysteine (M00021)
